One subsystem of Path2Models BMID000000141565, a genome-scale metabolic model of Treponema succinifaciens (strain ATCC 33096 / DSM 2489 / 6091): 1 reaction and 2 genes.
The model assigns no subsystems; reactions are grouped by the KEGG pathway of their KEGG reaction, so a group may be only a fragment of its pathway. Arrows are two-way because the pipeline did not curate directions.

1. Palmitate:CoA ligase (AMP-forming), EC 6.2.1.12, 6.2.1.3
   diphosphate(3-) + AMP + palmitoyl-CoA <-> palmitate + CoA + ATP  (intracellular)
   Genes: TRESU_RS00825 [Tresu_0159] or TRESU_RS11245 [Tresu_2211]

Genes: TRESU_RS00825, TRESU_RS11245

Subsystem: Fatty acid degradation